AGORA2 Mycobacterium abscessus M93: Pyrimidine synthesis
Organism: Mycobacterium abscessus M93
9 reactions and 13 genes.
Reactions are grouped by the subsystem they have in other AGORA2 strains.

1. Carbamoyl-Phosphate Synthase (Glutamine-Hydrolysing), EC 6.3.5.5
   2 ATP + L-glutamine + H2O + Bicarbonate -> 2 ADP + Carbamoyl phosphate + L-glutamate + 2 H+ + phosphate  (cytoplasm)
   Genes: 1149134.5.2230_1.peg or 1149134.5.2231_4.peg

2. aspartate carbamoyltransferase, EC 2.1.3.2
   L-aspartate + Carbamoyl phosphate -> N-Carbamoyl-L-aspartate + H+ + phosphate  (cytoplasm)
   Genes: 1149134.5.2234_5.peg

3. Dihydroorotase, EC 3.5.2.3
   (S)-dihydroorotate + H2O <-> N-Carbamoyl-L-aspartate + H+  (cytoplasm)
   Genes: 1149134.5.2233_6.peg

4. CTP Synthase (Glutamine), EC 6.3.4.2
   ATP + L-glutamine + H2O + UTP -> ADP + CTP + L-glutamate + 2 H+ + phosphate  (cytoplasm)
   Genes: 1149134.5.63_19.peg

5. dihydoorotic acid dehydrogenase (quinone8), EC 1.3.5.2
   (S)-dihydroorotate + Ubiquinone-8 -> Orotate + Ubiquinol-8  (cytoplasm)
   Genes: 1149134.5.744_7.peg

6. Orotidine-5-phosphate pyrophosphate phosphoribosyltransferase, EC 2.4.2.10
   Orotate + 5-Phospho-alpha-D-ribose 1-diphosphate -> Orotidine 5-phosphate + Diphosphate  (cytoplasm)
   Genes: 1149134.5.4610_13.peg

7. Orotidine-5-Phosphate Decarboxylase, EC 4.1.1.23
   H+ + Orotidine 5-phosphate -> CO2 + UMP  (cytoplasm)
   Genes: 1149134.5.2229_14.peg

8. dihydroorotic acid (menaquinone-8), EC 1.3.5.2
   (S)-dihydroorotate + Menaquinone 8 -> Menaquinol 8 + Orotate  (cytoplasm)
   Genes: 1149134.5.744_7.peg

9. yUMP synthetase, EC 4.2.1.70
   alpha-D-Ribose 5-phosphate + uracil <-> H2O + Pseudouridine 5-phosphate  (cytoplasm)
   Genes: (OUW_RS15210 and OUW_RS18665) or unknown genes and OUW_RS23560 and OUW_RS13790 and unknown gene and OUW_RS18055)